A KEGG organism pathway
Organism: Mycobacterium tuberculosis Haarlem (Prokaryotes > Bacteria > Actinomycetota > Mycobacterium)
The steps and any description are KEGG's general ones. This genome's genes are matched to them by orthology.

[Reactions]
Dolichyl phosphate D-mannose + [Protein]-L-serine => (Man)1 (Ser/Thr)1. Dolichyl phosphate D-mannose + [Protein]-L-serine <=> Dolichyl phosphate + G13027 (R07620, EC 2.4.1.109). Catalysed by dolichyl-phosphate-mannose-protein mannosyltransferase: TBHG_00986.

Name of this pathway: Mannose type O-glycan biosynthesis - Mycobacterium tuberculosis Haarlem
KEGG pathway mtul00515
Class: Metabolism > Glycan biosynthesis and metabolism
